output_orthofinder_from_UTI89 (PaulineGHG/aucomana): glycolysis III (from glucose)
Organism: an organism or community that the file does not name
11 reactions and 22 genes.

1. enolase
   2-phospho-D-glycerate <=> H2O + phosphoenolpyruvate  (cytosol)
   Genes: SF2794

2. pyruvate kinase I
   H+ + phosphoenolpyruvate + ADP => pyruvate + ATP  (cytosol)
   Genes: (SF1864) or (SF1705)

3. 2,3-bisphosphoglycerate-independent phosphoglycerate mutase
   2-phospho-D-glycerate <=> 3-phospho-D-glycerate  (cytosol)
   Genes: (SF0549) or (SF3651)

4. phosphoglycerate kinase
   3-phospho-D-glycerate + ATP <=> 3-phospho-D-glyceroyl phosphate + ADP  (cytosol)
   Genes: SF2911

5. glyceraldehyde-3-phosphate dehydrogenase A
   D-glyceraldehyde 3-phosphate + phosphate + NAD+ <=> H+ + 3-phospho-D-glyceroyl phosphate + NADH  (cytosol)
   Genes: (SF1444) or (SF1795)

6. probable phosphoglycerate mutase 2
   2-phospho-D-glycerate <=> 3-phospho-D-glycerate  (cytosol)
   Genes: (SF0549) or (SF4427)

7. putative NAGC-like transcriptional regulator
   D-glucopyranose + ATP => D-glucopyranose 6-phosphate + ADP + H+  (cytosol)
   Genes: (SF1123) or (SF1202) or (SF2454) or (SF3258) or (SF1203) or (SF0617) or (SF1615)

8. glucose-6-phosphate isomerase
   D-glucopyranose 6-phosphate <=> β-D-fructofuranose 6-phosphate  (cytosol)
   Genes: SF4180

9. 6-phosphofructokinase II
   ATP + β-D-fructofuranose 6-phosphate => H+ + ADP + β-D-fructose 1,6-bisphosphate  (cytosol)
   Genes: (SF1507) or (SF3994)

10. hypothetical protein
   β-D-fructose 1,6-bisphosphate <=> glycerone phosphate + D-glyceraldehyde 3-phosphate  (cytosol)
   Genes: (SF2910) or (SF2159)

11. triosephosphate isomerase
   D-glyceraldehyde 3-phosphate <=> glycerone phosphate  (cytosol)
   Genes: SF3997

Genes: SF2794, SF0549, SF3651, SF1507, SF3994, SF2910, SF2159, SF1444, SF1795, SF1123, SF1202, SF2454, SF3258, SF1203, SF0617, SF1615, SF1864, SF1705, SF4180, SF2911, SF4427, SF3997